bsub (cdanielmachado/carveme): Glycine, serine and threonine metabolism
Organism: Bacillus subtilis subsp. subtilis str. 168
3 reactions and 4 genes.
The model file names no subsystems; reactions are grouped by the subsystem or pathway that their identifiers have in BiGG, VMH, KEGG or MetaCyc, so a group may be only a fragment of its pathway.

- Betaine aldehyde + H2O + NAD+ -> Glycine betaine + 2 H+ + NADH in the cytosol. Betaine-aldehyde dehydrogenase (EC 1.2.1.8), encoded by gbsA [BSU31060].
- Glycine + H+ + Lipoylprotein S2X -> S Aminomethyldihydrolipoylprotein CH6NS2X + CO2 in the cytosol. Glycine-cleavage complex (EC 1.4.4.2), encoded by gcvPB [BSU24550] or (gcvPB [BSU24550] and gcvT [BSU24570]).
- L-Serine <-> D-Serine in the cytosol. Serine racemase (EC 5.1.1.10, 5.1.1.18), encoded by racX [BSU34430].

Genes: gbsA, gcvPB, gcvT, racX